Path2Models BMID000000140781: Novobiocin biosynthesis
Organism: Desulfobacterium autotrophicum (strain ATCC 43914 / DSM 3382 / HRM2)
2 reactions and 5 genes.
The model assigns no subsystems; reactions are grouped by the KEGG pathway of their KEGG reaction, so a group may be only a fragment of its pathway. Arrows are two-way because the pipeline did not curate directions.

- 2-oxoglutarate + L-tyrosine zwitterion <=> 3-(4-hydroxyphenyl)pyruvate + L-glutamate in the intracellular. L-tyrosine:2-oxoglutarate aminotransferase (EC 2.6.1.1, 2.6.1.5, 2.6.1.57, 2.6.1.9), encoded by HRM2_31380 or HRM2_24750 or HRM2_37910.
- prephenate + NAD(+) <=> NADH(2-) + CO(2) + 3-(4-hydroxyphenyl)pyruvate in the intracellular. Prephenate:NAD+ oxidoreductase(decarboxylating) (EC 1.3.1.12, 1.3.1.43, 1.3.1.52), encoded by HRM2_07590 or MetaCyc_GHLR_759_MONOMER.